1496.2358.PATRIC.KEGGprot.bhi (csbl/cdifficile_diet_interactions): Amino sugar and nucleotide sugar metabolism
Organism: an organism or community that the file does not name
17 reactions and 24 genes.
The model file names no subsystems; reactions are grouped by the subsystem or pathway that their identifiers have in BiGG, VMH, KEGG or MetaCyc, so a group may be only a fragment of its pathway.
Gene identifiers with a prefix, such as pdc:CDIF630_03341, appear to be sequence matches in KEGG and can belong to other species.

1. Protein-N(pai)-phosphohistidine:sugar N(pai)-phosphotransferase, EC 2.7.1.69
   N-Acetylmuramate + Protein N-pros-phosphohistidine ⇌ 2-acetamido-3-O-[(1R)-1-carboxylatoethyl]-2-deoxy-6-O-phosphonato-beta-D-glucopyranose + Protein histidine  (cytosol)
   Genes: pdc:CDIF630_03341 or cdf:CD630_30270 or cdf:CD630_31030 or cdc:CD196_2357

2. Protein-N(pai)-phosphohistidine:sugar N(pai)-phosphotransferase, EC 2.7.1.69
   N-Acetyl-beta-D-glucosamine + Protein N-pros-phosphohistidine ⇌ N-Acetyl-D-glucosamine 6-phosphate + Protein histidine  (cytosol)
   Genes: cdc:CD196_2881

3. N-Acetyl-D-glucosamine-6-phosphate amidohydrolase, EC 3.5.1.25
   N-Acetyl-D-glucosamine 6-phosphate + H2O ⇌ Acetate + D-Glucosamine phosphate  (cytosol)
   Genes: cdc:CD196_0886 or tto:Thethe_02000 or cdf:CD630_34530 or mrub:DEO27_009135

4. Phosphoglucosamine Mutase, EC 5.4.2.10
   D-Glucosamine phosphate ⇌ D-Glucosamine1-phosphate  (cytosol)
   Genes: cdf:CD630_01190

5. Glucosamine-1-Phosphate N-Acetyltransferase, EC 2.3.1.157
   Acetyl-CoA + D-Glucosamine1-phosphate → CoA + H+ + N-Acetyl-D-glucosamine1-phosphate  (cytosol)
   Genes: cdf:CD630_35150

6. Udp-N-Acetylglucosamine Diphosphorylase, EC 2.7.7.23
   UTP + N-Acetyl-D-glucosamine1-phosphate ⇌ PPi + UDP-N-acetylglucosamine  (cytosol)
   Genes: cdf:CD630_35150

7. UDP-N-acetyl-D-glucosamine 2-epimerase, EC 5.1.3.14
   UDP-N-acetylglucosamine ⇌ UDP-N-acetyl-D-mannosamine  (cytosol)
   Genes: cdf:CD630_10330

8. Phosphoenolpyruvate:Udp-N-Acetyl-D-Glucosamine 1-Carboxyvinyl-Transferase, EC 2.5.1.7
   Phosphoenolpyruvate + UDP-N-acetylglucosamine → UDP-N-acetylglucosamine enolpyruvate + Phosphate  (cytosol)
   Genes: pdc:CDIF630_00239

9. UDP-N-acetylmuramate:NADP+ oxidoreductase, EC 1.1.1.158, 1.3.1.98
   UDP-MurNAc + NADP ⇌ NADPH + H+ + UDP-N-acetylglucosamine enolpyruvate  (cytosol)
   Genes: cdf:CD630_34020

10. UDP-N-acetylmuramate:NADP+ oxidoreductase, EC 1.1.1.158, 1.3.1.98
   UDP-MurNAc + NAD ⇌ NADH + H+ + UDP-N-acetylglucosamine enolpyruvate  (cytosol)
   Genes: cdf:CD630_34020

11. Udp-N-Acetylglucosamine Hydro-Lyase (Inverting; Udp-2-Acetamido-2,6-Dideoxy-Beta-L-Arabino-Hexos-4-Ulose-Forming), EC 4.2.1.115
   UDP-N-acetylglucosamine → UDP-2-acetamido-2,6-dideoxy-beta-L-arabino-4-hexulose + H2O  (cytosol)
   Genes: gah:GAH_01467

12. D-Glucosamine-6-Phosphate Aminohydrolase (Ketol Isomerizing), EC 3.5.99.6
   H2O + D-Glucosamine phosphate ⇌ NH3 + 6-O-phosphonato-beta-D-fructofuranose  (cytosol)
   Genes: cdf:CD630_10110

13. Atp:D-Glucosamine 6-Phosphotransferase, EC 2.7.1.1, 2.7.1.8
   GLUM + ATP ⇌ ADP + H+ + D-Glucosamine phosphate  (cytosol)
   Genes: palb:EJC50_28960 or soh:D1869_12900

14. N-Acetyl-D-glucosamine 6-phosphate 2-epimerase, EC 5.1.3.9
   N-Acetyl-D-glucosamine 6-phosphate ⇌ N-Acetylmannosamine 6-phosphate  (cytosol)
   Genes: len:LEP3755_23670 or noe:CLI64_15455 or cdf:CD630_22410

15. N-Acetylmuramate 6-Phosphate Hydro-Lyase (N-Acetyl-D-Glucosamine 6-Phosphate Forming), EC 4.2.1.126
   2-acetamido-3-O-[(1R)-1-carboxylatoethyl]-2-deoxy-6-O-phosphonato-beta-D-glucopyranose + H2O ⇌ D-Lactate + N-Acetyl-D-glucosamine 6-phosphate  (cytosol)
   Genes: cdf:CD630_30460

16. chitobiose N-acetylglucosaminohydrolase, EC 3.2.1.52
   Chitobiose + H2O ⇌ 2 N-Acetyl-beta-D-glucosamine  (cytosol)
   Genes: abra:BN85314460

17. N-Acetylneuraminate pyruvate-lyase (N-acetyl-D-mannosamine-forming), EC 4.1.3.3
   5-acetamido-3,5-dideoxy-D-glycero-beta-D-galacto-non-2-ulopyranosonate ⇌ N-Acetyl-D-mannosamine + Pyruvate  (cytosol)
   Genes: cdf:CD630_22400